A KEGG organism pathway
Organism: Caldicellulosiruptor acetigenus I77R1B (Prokaryotes > Bacteria > other Bacillota > Caldicellulosiruptor)
Derived from the reference map by orthology, which does not show that the pathway is active here.

Genes
* Calkr_1485: DNA mismatch repair protein MutS [K03555]
* Calkr_1654: MutS2 family protein [K07456]
* Calkr_1484: DNA mismatch repair protein MutL [K03572]
* Calkr_1270: UvrD/REP helicase [K03657; EC 5.6.2.4]
* Calkr_2500: LexA repressor [K03657; EC 5.6.2.4]
* Calkr_2586: hypothetical protein [K03657; EC 5.6.2.4]
* Calkr_0988: exodeoxyribonuclease VII, large subunit [K03601; EC 3.1.11.6]
* Calkr_0989: exodeoxyribonuclease VII, small subunit [K03602; EC 3.1.11.6]
* Calkr_1505: single-stranded-DNA-specific exonuclease RecJ [K07462; EC 3.1.-.-]
* Calkr_0488: single-strand binding protein [K03111]
* Calkr_2097: single-strand binding protein [K03111]
* Calkr_1243: DNA polymerase III, alpha subunit [K02337; EC 2.7.7.7]
* Calkr_0866: DNA polymerase III, alpha subunit [K03763; EC 2.7.7.7]
* Calkr_0002: DNA polymerase III, beta subunit [K02338; EC 2.7.7.7]
* Calkr_0474: DNA polymerase III, subunits gamma and tau [K02343; EC 2.7.7.7]
* Calkr_0780: DNA polymerase III, delta subunit [K02340; EC 2.7.7.7]
* Calkr_1806: DNA-directed DNA polymerase [K02341; EC 2.7.7.7]
* Calkr_1631: DNA ligase, NAD-dependent [K01972; EC 6.5.1.2]
* Calkr_1613: DNA adenine methylase [K06223; EC 2.1.1.72]
* Calkr_2088: D12 class N6 adenine-specific DNA methyltransferase [K06223; EC 2.1.1.72]

The pathway described above: Mismatch repair - Caldicellulosiruptor acetigenus I77R1B
KEGG pathway cki03430
Class: Genetic Information Processing > Replication and repair

DNA mismatch repair (MMR) is a highly conserved biological pathway that plays a key role in maintaining genomic stability. MMR corrects DNA mismatches generated during DNA replication, thereby preventing mutations from becoming permanent in dividing cells. MMR also suppresses homologous recombination and was recently shown to play a role in DNA damage signaling. Defects in MMR are associated with genome-wide instability, predisposition to certain types of cancer including HNPCC, resistance to certain chemotherapeutic agents, and abnormalities in meiosis and sterility in mammalian systems. The Escherichia coli MMR pathway has been extensively studied and is well characterized. In E. coli, the mismatch-activated MutS-MutL-ATP complex licenses MutH to incise the nearest unmethylated GATC sequence. UvrD and an exonuclease generate a gap. This gap is filled by pol III and DNA ligase. The GATC sites are then methylated by Dam. Several human MMR proteins have been identified based on their homology to E. coli MMR proteins. These include human homologs of MutS and MutL. Although E. coli MutS and MutL proteins are homodimers, human MutS and MutL homologs are heterodimers. The role of hemimethylated dGATC sites as a signal for strand discrimination is not conserved from E. coli to human. Human MMR is presumed to be nick-directed in vivo, and is thought to discriminate daughter and template strands using a strand-specific nick.
